EMBL GEMs Corynebacterium aurimucosum 1237 CAUR: Glycerophospholipid metabolism
Organism: Corynebacterium aurimucosum 1237 CAUR
92 reactions and 14 genes.
The model file names no subsystems; reactions are grouped by the subsystem or pathway that their identifiers have in BiGG, VMH, KEGG or MetaCyc, so a group may be only a fragment of its pathway.

1. Acyl-(acyl carrier protein):phosphate acyltransferase (C12:0) (ACPPAT120)
   Dodecanoyl-ACP (n-C12:0ACP) + H+ + Phosphate -> Acyl carrier protein + Dodecanoly-phosphate (n-C12:0)  (cytosol)

2. Acylphosphatase (C12:0) (APH120)
   Dodecanoly-phosphate (n-C12:0) + H2O -> Dodecanoate (n-C12:0) + 2 H+ + Phosphate  (cytosol)
   Genes: WP_023021271.1

3. 2-acyl-glycerophospho-ethanolamine acyltransferase (n-C12:0) (2AGPEAT120)
   2-Acyl-sn-glycero-3-phosphoethanolamine (n-C12:0) + ATP + Dodecanoate (n-C12:0) -> AMP + Phosphatidylethanolamine (didodecanoyl, n-C12:0) + Diphosphate  (cytosol)
   Genes: WP_049361583.1

4. Acyl-(acyl carrier protein):phosphate acyltransferase (C14:0) (ACPPAT140)
   H+ + Myristoyl-ACP (n-C14:0ACP) + Phosphate -> Acyl carrier protein + Tetradecanoyl-phosphate (n-C14:0)  (cytosol)

5. Acylphosphatase (C14:0) (APH140)
   H2O + Tetradecanoyl-phosphate (n-C14:0) -> 2 H+ + Phosphate + Tetradecanoate (n-C14:0)  (cytosol)
   Genes: WP_023021271.1

6. 2-acyl-glycerophospho-ethanolamine acyltransferase (n-C14:0) (2AGPEAT140)
   2-Acyl-sn-glycero-3-phosphoethanolamine (n-C14:0) + ATP + Tetradecanoate (n-C14:0) -> AMP + Phosphatidylethanolamine (ditetradecanoyl, n-C14:0) + Diphosphate  (cytosol)
   Genes: WP_049361583.1

7. Acyl-(acyl carrier protein):phosphate acyltransferase (C14:1) (ACPPAT141)
   H+ + Phosphate + Cis-tetradec-7-enoyl-[acyl-carrier protein] (n-C14:1) -> Acyl carrier protein + Tetradecanoyl-phosphate (n-C14:1)  (cytosol)

8. Acylphosphatase (C14:1) (APH141)
   H2O + Tetradecanoyl-phosphate (n-C14:1) -> 2 H+ + Phosphate + Tetradecenoate (n-C14:1)  (cytosol)
   Genes: WP_023021271.1

9. 2-acyl-glycerophospho-ethanolamine acyltransferase (n-C14:1) (2AGPEAT141)
   2-Acyl-sn-glycero-3-phosphoethanolamine (n-C14:1) + ATP + Tetradecenoate (n-C14:1) -> AMP + Phosphatidylethanolamine (ditetradec-7-enoyl, n-C14:1) + Diphosphate  (cytosol)
   Genes: WP_049361583.1

10. 2-acyl-glycerophospho-glycerol acyltransferase (n-C14:1) (2AGPGAT141)
   2-Acyl-sn-glycero-3-phosphoglycerol (n-C14:1) + ATP + Tetradecenoate (n-C14:1) -> AMP + Phosphatidylglycerol (ditetradec-7-enoyl, n-C14:1) + Diphosphate  (cytosol)
   Genes: WP_049361583.1

11. Acyl-(acyl carrier protein):phosphate acyltransferase (C16:1) (ACPPAT161)
   H+ + Cis-hexadec-9-enoyl-[acyl-carrier protein] (n-C16:1) + Phosphate -> Acyl carrier protein + Hexadecanoyl-phosphate (n-C16:1)  (cytosol)

12. Acylphosphatase (C16:1) (APH161)
   H2O + Hexadecanoyl-phosphate (n-C16:1) -> 2 H+ + Hexadecenoate (n-C16:1) + Phosphate  (cytosol)
   Genes: WP_023021271.1

13. 2-acyl-glycerophospho-ethanolamine acyltransferase (n-C16:1) (2AGPEAT161)
   2-Acyl-sn-glycero-3-phosphoethanolamine (n-C16:1) + ATP + Hexadecenoate (n-C16:1) -> AMP + Phosphatidylethanolamine (dihexadec-9enoyl, n-C16:1) + Diphosphate  (cytosol)
   Genes: WP_049361583.1

14. Acyl-(acyl carrier protein):phosphate acyltransferase (C18:1) (ACPPAT181)
   H+ + Cis-octadec-11-enoyl-[acyl-carrier protein] (n-C18:1) + Phosphate -> Acyl carrier protein + Octadecanoyl-phosphate (n-C18:1)  (cytosol)

15. Acylphosphatase (C18:1) (APH181)
   H2O + Octadecanoyl-phosphate (n-C18:1) -> 2 H+ + Octadecenoate (n-C18:1) + Phosphate  (cytosol)
   Genes: WP_023021271.1

16. 2-acyl-glycerophospho-ethanolamine acyltransferase (n-C18:1) (2AGPEAT181)
   2-Acyl-sn-glycero-3-phosphoethanolamine (n-C18:1) + ATP + Octadecenoate (n-C18:1) -> AMP + Phosphatidylethanolamine (dioctadec-11-enoyl, n-C18:1) + Diphosphate  (cytosol)
   Genes: WP_049361583.1

17. 2-acyl-glycerophospho-glycerol acyltransferase (n-C18:1) (2AGPGAT181)
   2-Acyl-sn-glycero-3-phosphoglycerol (n-C18:1) + ATP + Octadecenoate (n-C18:1) -> AMP + Phosphatidylglycerol (dioctadec-11-enoyl, n-C18:1) + Diphosphate  (cytosol)
   Genes: WP_049361583.1

18. Diacylglycerol kinase (n-C12:0) (DAGK120)
   1,2-Diacyl-sn-glycerol (didodecanoyl, n-C12:0) + ATP -> ADP + H+ + 1,2-didodecanoyl-sn-glycerol 3-phosphate  (cytosol)
   Genes: WP_049360045.1

19. CDP-diacylglycerol synthetase (n-C12:0) (DASYN120), EC 2.7.7.41
   CTP + H+ + 1,2-didodecanoyl-sn-glycerol 3-phosphate -> CDP-1,2-didodecanoylglycerol + Diphosphate  (cytosol)
   Genes: WP_049361183.1

20. Phosphatidylglycerol synthase (n-C12:0) (PGSA120), EC 2.7.8.5
   CDP-1,2-didodecanoylglycerol + Glycerol 3-phosphate -> CMP + H+ + Phosphatidylglycerophosphate (didodecanoyl, n-C12:0)  (cytosol)

21. Phosphatidylglycerol phosphate phosphatase (n-C14:0) (PGPP120), EC 3.1.3.27
   H2O + Phosphatidylglycerophosphate (didodecanoyl, n-C12:0) -> Phosphatidylglycerol (didodecanoyl, n-C12:0) + Phosphate  (cytosol)

22. Diacylglycerol kinase (n-C14:0) (DAGK140)
   1,2-Diacyl-sn-glycerol (ditetradecanoyl, n-C14:0) + ATP -> ADP + H+ + 1,2-ditetradecanoyl-sn-glycerol 3-phosphate  (cytosol)
   Genes: WP_049360045.1

23. CDP-diacylglycerol synthetase (n-C14:0) (DASYN140), EC 2.7.7.41
   CTP + H+ + 1,2-ditetradecanoyl-sn-glycerol 3-phosphate -> CDP-1,2-ditetradecanoylglycerol + Diphosphate  (cytosol)
   Genes: WP_049361183.1

24. Phosphatidylglycerol synthase (n-C14:0) (PGSA140)
   CDP-1,2-ditetradecanoylglycerol + Glycerol 3-phosphate -> CMP + H+ + Phosphatidylglycerophosphate (ditetradecanoyl, n-C14:0)  (cytosol)

25. Phosphatidylglycerol phosphate phosphatase (n-C14:0) (PGPP140)
   H2O + Phosphatidylglycerophosphate (ditetradecanoyl, n-C14:0) -> Phosphatidylglycerol (ditetradecanoyl, n-C14:0) + Phosphate  (cytosol)

26. Diacylglycerol kinase (n-C14:1) (DAGK141)
   1,2-Diacyl-sn-glycerol (ditetradec-7-enoyl, n-C14:1) + ATP -> ADP + H+ + 1,2-ditetradec-7-enoyl-sn-glycerol 3-phosphate  (cytosol)
   Genes: WP_049360045.1

27. Diacylglycerol kinase (n-C16:1) (DAGK161)
   1,2-Diacyl-sn-glycerol (dihexadec-9-enoyl, n-C16:1) + ATP -> ADP + H+ + 1,2-dihexadec-9-enoyl-sn-glycerol 3-phosphate  (cytosol)
   Genes: WP_049360045.1

28. CDP-diacylglycerol synthetase (n-C16:1) (DASYN161), EC 2.7.7.41
   CTP + H+ + 1,2-dihexadec-9-enoyl-sn-glycerol 3-phosphate -> CDP-1,2-dihexadec-9-enoylglycerol + Diphosphate  (cytosol)
   Genes: WP_049361183.1

29. Phosphatidylglycerol synthase (n-C16:1) (PGSA161), EC 2.7.8.5
   CDP-1,2-dihexadec-9-enoylglycerol + Glycerol 3-phosphate -> CMP + H+ + Phosphatidylglycerophosphate (dihexadec-9-enoyl, n-C16:1)  (cytosol)

30. Phosphatidylglycerol phosphate phosphatase (n-C16:1) (PGPP161), EC 3.1.3.27
   H2O + Phosphatidylglycerophosphate (dihexadec-9-enoyl, n-C16:1) -> Phosphatidylglycerol (dihexadec-9-enoyl, n-C16:1) + Phosphate  (cytosol)

31. Diacylglycerol kinase (n-C18:0) (DAGK180)
   1,2-Diacyl-sn-glycerol (dioctadecanoyl, n-C18:0) + ATP -> ADP + H+ + 1,2-dioctadecanoyl-sn-glycerol 3-phosphate  (cytosol)
   Genes: WP_049360045.1

32. CDP-diacylglycerol synthetase (n-C18:0) (DASYN180), EC 2.7.7.41
   CTP + H+ + 1,2-dioctadecanoyl-sn-glycerol 3-phosphate -> CDP-1,2-dioctadecanoylglycerol + Diphosphate  (cytosol)
   Genes: WP_049361183.1

33. Phosphatidylglycerol synthase (n-C18:0) (PGSA180), EC 2.7.8.5
   CDP-1,2-dioctadecanoylglycerol + Glycerol 3-phosphate -> CMP + H+ + Phosphatidylglycerophosphate (dioctadecanoyl, n-C18:0)  (cytosol)

34. Phosphatidylglycerol phosphate phosphatase (n-C18:0) (PGPP180), EC 3.1.3.27
   H2O + Phosphatidylglycerophosphate (dioctadecanoyl, n-C18:0) -> Phosphatidylglycerol (dioctadecanoyl, n-C18:0) + Phosphate  (cytosol)

35. Phosphatidylserine syntase (n-C18:0) (PSSA180), EC 2.7.8.8
   CDP-1,2-dioctadecanoylglycerol + L-Serine -> CMP + H+ + Phosphatidylserine (dioctadecanoyl, n-C18:0)  (cytosol)

36. Phosphatidylserine decarboxylase (n-C18:0) (PSD180), EC 4.1.1.65
   H+ + Phosphatidylserine (dioctadecanoyl, n-C18:0) -> CO2 + Phosphatidylethanolamine (dioctadecanoyl, n-C18:0)  (cytosol)

37. Diacylglycerol kinase (n-C18:1) (DAGK181)
   1,2-Diacyl-sn-glycerol (dioctadec-11-enoyl, n-C18:1) + ATP -> ADP + H+ + 1,2-dioctadec-11-enoyl-sn-glycerol 3-phosphate  (cytosol)
   Genes: WP_049360045.1

38. CDP-diacylglycerol synthetase (n-C18:1) (DASYN181), EC 2.7.7.41
   CTP + H+ + 1,2-dioctadec-11-enoyl-sn-glycerol 3-phosphate -> CDP-1,2-dioctadec-11-enoylglycerol + Diphosphate  (cytosol)
   Genes: WP_049361183.1

39. CDP-Diacylglycerol pyrophostatase (n-C18:1) (CDAPPA181), EC 3.6.1.26
   CDP-1,2-dioctadec-11-enoylglycerol + H2O -> CMP + 2 H+ + 1,2-dioctadec-11-enoyl-sn-glycerol 3-phosphate  (cytosol)

40. Lysophospholipase L2 (2-acylglycerophosphoethanolamine, n-C16:0) (LPLIPAL2E160), EC 3.1.1.5
   2-Acyl-sn-glycero-3-phosphoethanolamine (n-C16:0) + H2O -> Sn-Glycero-3-phosphoethanolamine + H+ + Hexadecanoate (n-C16:0)  (cytosol)
   Genes: WP_049360275.1

41. Glycerophosphodiester phosphodiesterase (Glycerophosphoethanolamine) (GPDDA2), EC 3.1.4.46
   Sn-Glycero-3-phosphoethanolamine + H2O -> Ethanolamine + Glycerol 3-phosphate + H+  (cytosol)
   Genes: WP_049359874.1

42. Glycerol-3-phosphate acyltransferase (C16:0) (G3PAT160), EC 2.3.1.15
   Glycerol 3-phosphate + Palmitoyl-ACP (n-C16:0ACP) -> 1-hexadecanoyl-sn-glycerol 3-phosphate + Acyl carrier protein  (cytosol)

43. 1-hexadecanoyl-sn-glycerol 3-phosphate O-acyltransferase (n-C16:0) (AGPAT160), EC 2.3.1.51
   1-hexadecanoyl-sn-glycerol 3-phosphate + Palmitoyl-ACP (n-C16:0ACP) -> Acyl carrier protein + 1,2-dihexadecanoyl-sn-glycerol 3-phosphate  (cytosol)
   Genes: WP_049361057.1

44. CDP-diacylglycerol synthetase (n-C16:0) (DASYN160), EC 2.7.7.41
   CTP + H+ + 1,2-dihexadecanoyl-sn-glycerol 3-phosphate -> CDP-1,2-dihexadecanoylglycerol + Diphosphate  (cytosol)
   Genes: WP_034655871.1 or WP_049361183.1

45. CDPPT160
   CDP-1,2-dihexadecanoylglycerol + Myo-Inositol -> CMP + H+ + Phosphatidyl 1D myo inositol  (cytosol)
   Genes: WP_049360666.1

46. Phosphatidylglycerol synthase (n-C16:0) (PGSA160), EC 2.7.8.5
   CDP-1,2-dihexadecanoylglycerol + Glycerol 3-phosphate -> CMP + H+ + Phosphatidylglycerophosphate (dihexadecanoyl, n-C16:0)  (cytosol)
   Genes: WP_049361198.1

47. Phosphatidylserine syntase (n-C16:0) (PSSA160), EC 2.7.8.8
   CDP-1,2-dihexadecanoylglycerol + L-Serine -> CMP + H+ + Phosphatidylserine (dihexadecanoyl, n-C16:0)  (cytosol)

48. Phosphatidylserine decarboxylase (n-C16:0) (PSD160), EC 4.1.1.65
   H+ + Phosphatidylserine (dihexadecanoyl, n-C16:0) -> CO2 + Phosphatidylethanolamine (dihexadecanoyl, n-C16:0)  (cytosol)

49. Phosphatidate phosphatase (n-C16:0) (PAPA160), EC 3.1.3.4
   H2O + 1,2-dihexadecanoyl-sn-glycerol 3-phosphate -> 1,2-Diacyl-sn-glycerol (dihexadecanoyl, n-C16:0) + Phosphate  (cytosol)
   Genes: WP_049361611.1

50. Diacylglycerol kinase (n-C16:0) (DAGK160), EC 2.7.1.107
   1,2-Diacyl-sn-glycerol (dihexadecanoyl, n-C16:0) + ATP -> ADP + H+ + 1,2-dihexadecanoyl-sn-glycerol 3-phosphate  (cytosol)
   Genes: WP_049360045.1

51. Glycerol-3-phosphate acyltransferase (C18:0) (G3PAT180), EC 2.3.1.15
   Glycerol 3-phosphate + Octadecanoyl-ACP (n-C18:0ACP) -> 1-octadecanoyl-sn-glycerol 3-phosphate + Acyl carrier protein  (cytosol)

52. 1-octadecanoyl-sn-glycerol 3-phosphate O-acyltransferase (n-C18:0) (AGPAT180), EC 2.3.1.51
   1-octadecanoyl-sn-glycerol 3-phosphate + Octadecanoyl-ACP (n-C18:0ACP) -> Acyl carrier protein + 1,2-dioctadecanoyl-sn-glycerol 3-phosphate  (cytosol)

53. Glycerol-3-phosphate dehydrogenase (NAD) (G3PD1), EC 1.1.1.94
   Glycerol 3-phosphate + Nicotinamide adenine dinucleotide <-> Dihydroxyacetone phosphate + H+ + Nicotinamide adenine dinucleotide - reduced  (cytosol)
   Genes: WP_049358493.1 or WP_049359897.1

54. 2-acyl-glycerophospho-ethanolamine acyltransferase (n-C16:0) (2AGPEAT160), EC 2.3.1.40
   2-Acyl-sn-glycero-3-phosphoethanolamine (n-C16:0) + ATP + Hexadecanoate (n-C16:0) -> AMP + Phosphatidylethanolamine (dihexadecanoyl, n-C16:0) + Diphosphate  (cytosol)
   Genes: WP_049361583.1

55. 2-acyl-glycerophospho-glycerol acyltransferase (n-C16:0) (2AGPGAT160)
   2-Acyl-sn-glycero-3-phosphoglycerol (n-C16:0) + ATP + Hexadecanoate (n-C16:0) -> AMP + Phosphatidylglycerol (dihexadecanoyl, n-C16:0) + Diphosphate  (cytosol)
   Genes: WP_049361583.1

56. Lysophospholipase L2 (2-acylglycerophosphoethanolamine, n-C18:0) (LPLIPAL2E180), EC 3.1.1.5
   2-Acyl-sn-glycero-3-phosphoethanolamine (n-C18:0) + H2O -> Sn-Glycero-3-phosphoethanolamine + H+ + Octadecanoate (n-C18:0)  (cytosol)
   Genes: WP_049360275.1

57. 2-acyl-glycerophospho-ethanolamine acyltransferase (n-C18:0) (2AGPEAT180), EC 2.3.1.40
   2-Acyl-sn-glycero-3-phosphoethanolamine (n-C18:0) + ATP + Octadecanoate (n-C18:0) -> AMP + Phosphatidylethanolamine (dioctadecanoyl, n-C18:0) + Diphosphate  (cytosol)
   Genes: WP_049361583.1

58. Phosphatidate phosphatase (periplasmic, n-C14:1) (PAPA141pp)
   H2O + 1,2-ditetradec-7-enoyl-sn-glycerol 3-phosphate -> 1,2-Diacyl-sn-glycerol (ditetradec-7-enoyl, n-C14:1) + Phosphate  (periplasm)

59. Phosphatidate phosphatase (periplasmic, n-C18:1) (PAPA181pp)
   H2O + 1,2-dioctadec-11-enoyl-sn-glycerol 3-phosphate -> 1,2-Diacyl-sn-glycerol (dioctadec-11-enoyl, n-C18:1) + Phosphate  (periplasm)

60. Phosphatidylglycerol phosphate phosphatase (periplasm, n-C14:0) (PGPP120pp), EC 3.1.3.27
   H2O + Phosphatidylglycerophosphate (didodecanoyl, n-C12:0) -> Phosphatidylglycerol (didodecanoyl, n-C12:0) + Phosphate  (periplasm)

61. Cardiolipin synthase (periplasmic, n-C12:0) (CLPNS120pp)
   2 Phosphatidylglycerol (didodecanoyl, n-C12:0) <-> Cardiolipin (tetradodecanoyl, n-C12:0) + Glycerol  (periplasm)
   Genes: WP_049360331.1

62. Cardiolipin hydrolase (periplasm, n-C12:0) (CLPNH120pp)
   Cardiolipin (tetradodecanoyl, n-C12:0) + H2O -> H+ + 1,2-didodecanoyl-sn-glycerol 3-phosphate + Phosphatidylglycerol (didodecanoyl, n-C12:0)  (periplasm)

63. Phosphatidate phosphatase (periplasmic, n-C12:0) (PAPA120pp)
   H2O + 1,2-didodecanoyl-sn-glycerol 3-phosphate -> 1,2-Diacyl-sn-glycerol (didodecanoyl, n-C12:0) + Phosphate  (periplasm)

64. Cardiolipin synthase (periplasmic, n-C14:0) (CLPNS140pp)
   2 Phosphatidylglycerol (ditetradecanoyl, n-C14:0) <-> Cardiolipin (tetratetradecanoyl, n-C14:0) + Glycerol  (periplasm)
   Genes: WP_049360331.1

65. Cardiolipin hydrolase (periplasm, n-C14:0) (CLPNH140pp)
   Cardiolipin (tetratetradecanoyl, n-C14:0) + H2O -> H+ + 1,2-ditetradecanoyl-sn-glycerol 3-phosphate + Phosphatidylglycerol (ditetradecanoyl, n-C14:0)  (periplasm)

66. Phosphatidate phosphatase (periplasmic, n-C14:0) (PAPA140pp)
   H2O + 1,2-ditetradecanoyl-sn-glycerol 3-phosphate -> 1,2-Diacyl-sn-glycerol (ditetradecanoyl, n-C14:0) + Phosphate  (periplasm)

67. Cardiolipin synthase (periplasmic, n-C16:0) (CLPNS160pp)
   2 Phosphatidylglycerol (dihexadecanoyl, n-C16:0) <-> Cardiolipin (tetrahexadecanoyl, n-C16:0) + Glycerol  (periplasm)
   Genes: WP_049360331.1

68. Cardiolipin hydrolase (periplasm, n-C16:0) (CLPNH160pp)
   Cardiolipin (tetrahexadecanoyl, n-C16:0) + H2O -> H+ + 1,2-dihexadecanoyl-sn-glycerol 3-phosphate + Phosphatidylglycerol (dihexadecanoyl, n-C16:0)  (periplasm)

69. Phosphatidate phosphatase (periplasmic, n-C16:0) (PAPA160pp), EC 3.1.3.4
   H2O + 1,2-dihexadecanoyl-sn-glycerol 3-phosphate -> 1,2-Diacyl-sn-glycerol (dihexadecanoyl, n-C16:0) + Phosphate  (periplasm)

70. Phospholipase A1 (phosphatidylglycerol, n-C16:0) (periplasm) (PLIPA1G160pp)
   H2O + Phosphatidylglycerol (dihexadecanoyl, n-C16:0) -> 2-Acyl-sn-glycero-3-phosphoglycerol (n-C16:0) + H+ + Hexadecanoate (n-C16:0)  (periplasm)

71. Cardiolipin synthase (periplasmic, n-C16:1) (CLPNS161pp)
   2 Phosphatidylglycerol (dihexadec-9-enoyl, n-C16:1) <-> Cardiolipin (tetrahexadec-9-enoyl, n-C16:1) + Glycerol  (periplasm)
   Genes: WP_049360331.1

72. Cardiolipin hydrolase (periplasm, n-C16:1) (CLPNH161pp)
   Cardiolipin (tetrahexadec-9-enoyl, n-C16:1) + H2O -> H+ + 1,2-dihexadec-9-enoyl-sn-glycerol 3-phosphate + Phosphatidylglycerol (dihexadec-9-enoyl, n-C16:1)  (periplasm)

73. Phosphatidate phosphatase (periplasmic, n-C16:1) (PAPA161pp)
   H2O + 1,2-dihexadec-9-enoyl-sn-glycerol 3-phosphate -> 1,2-Diacyl-sn-glycerol (dihexadec-9-enoyl, n-C16:1) + Phosphate  (periplasm)

74. Cardiolipin synthase (periplasmic, n-C18:0) (CLPNS180pp)
   2 Phosphatidylglycerol (dioctadecanoyl, n-C18:0) <-> Cardiolipin (tetraoctadecanoyl, n-C18:0) + Glycerol  (periplasm)
   Genes: WP_049360331.1

75. Cardiolipin hydrolase (periplasm, n-C18:0) (CLPNH180pp)
   Cardiolipin (tetraoctadecanoyl, n-C18:0) + H2O -> H+ + 1,2-dioctadecanoyl-sn-glycerol 3-phosphate + Phosphatidylglycerol (dioctadecanoyl, n-C18:0)  (periplasm)

76. Phosphatidate phosphatase (periplasmic, n-C18:0) (PAPA180pp)
   H2O + 1,2-dioctadecanoyl-sn-glycerol 3-phosphate -> 1,2-Diacyl-sn-glycerol (dioctadecanoyl, n-C18:0) + Phosphate  (periplasm)

77. Phosphatidylglycerol phosphate phosphatase (periplasm, n-C16:0) (PGPP160pp), EC 3.1.3.27
   H2O + Phosphatidylglycerophosphate (dihexadecanoyl, n-C16:0) -> Phosphatidylglycerol (dihexadecanoyl, n-C16:0) + Phosphate  (periplasm)

78. Phosphatidylglycerol phosphate phosphatase (periplasm, n-C18:0) (PGPP180pp), EC 3.1.3.27
   H2O + Phosphatidylglycerophosphate (dioctadecanoyl, n-C18:0) -> Phosphatidylglycerol (dioctadecanoyl, n-C18:0) + Phosphate  (periplasm)

79. Phospholipase A1 (phosphatidylethanolamine, n-C12:0) (periplasm) (PLIPA1E120pp)
   H2O + Phosphatidylethanolamine (didodecanoyl, n-C12:0) -> 2-Acyl-sn-glycero-3-phosphoethanolamine (n-C12:0) + Dodecanoate (n-C12:0) + H+  (periplasm)

80. Phospholipase A1 (phosphatidylethanolamine, n-C14:0) (periplasm) (PLIPA1E140pp)
   H2O + Phosphatidylethanolamine (ditetradecanoyl, n-C14:0) -> 2-Acyl-sn-glycero-3-phosphoethanolamine (n-C14:0) + H+ + Tetradecanoate (n-C14:0)  (periplasm)

81. Phospholipase A1 (phosphatidylethanolamine, n-C14:1) (periplasm) (PLIPA1E141pp)
   H2O + Phosphatidylethanolamine (ditetradec-7-enoyl, n-C14:1) -> 2-Acyl-sn-glycero-3-phosphoethanolamine (n-C14:1) + H+ + Tetradecenoate (n-C14:1)  (periplasm)

82. Phospholipase A1 (phosphatidylethanolamine, n-C16:0) (periplasm) (PLIPA1E160pp), EC 3.1.1.32
   H2O + Phosphatidylethanolamine (dihexadecanoyl, n-C16:0) -> 2-Acyl-sn-glycero-3-phosphoethanolamine (n-C16:0) + H+ + Hexadecanoate (n-C16:0)  (periplasm)

83. Phospholipase A1 (phosphatidylethanolamine, n-C16:1) (periplasm) (PLIPA1E161pp)
   H2O + Phosphatidylethanolamine (dihexadec-9enoyl, n-C16:1) -> 2-Acyl-sn-glycero-3-phosphoethanolamine (n-C16:1) + H+ + Hexadecenoate (n-C16:1)  (periplasm)

84. Phospholipase A1 (phosphatidylethanolamine, n-C18:0) (periplasm) (PLIPA1E180pp), EC 3.1.1.32
   H2O + Phosphatidylethanolamine (dioctadecanoyl, n-C18:0) -> 2-Acyl-sn-glycero-3-phosphoethanolamine (n-C18:0) + H+ + Octadecanoate (n-C18:0)  (periplasm)

85. Phospholipase A1 (phosphatidylethanolamine, n-C18:1) (periplasm) (PLIPA1E181pp)
   H2O + Phosphatidylethanolamine (dioctadec-11-enoyl, n-C18:1) -> 2-Acyl-sn-glycero-3-phosphoethanolamine (n-C18:1) + H+ + Octadecenoate (n-C18:1)  (periplasm)

86. Phospholipase A1 (phosphatidylglycerol, n-C14:1) (periplasm) (PLIPA1G141pp)
   H2O + Phosphatidylglycerol (ditetradec-7-enoyl, n-C14:1) -> 2-Acyl-sn-glycero-3-phosphoglycerol (n-C14:1) + H+ + Tetradecenoate (n-C14:1)  (periplasm)

87. Phospholipase A1 (phosphatidylglycerol, n-C18:1) (periplasm) (PLIPA1G181pp)
   H2O + Phosphatidylglycerol (dioctadec-11-enoyl, n-C18:1) -> 2-Acyl-sn-glycero-3-phosphoglycerol (n-C18:1) + H+ + Octadecenoate (n-C18:1)  (periplasm)

88. Sulfite reductase (SO3R)
   5 H+ + 3 Nicotinamide adenine dinucleotide - reduced + Sulfite -> 3 H2O + Hydrogen sulfide + 3 Nicotinamide adenine dinucleotide  (cytosol)

89. CDP-Diacylglycerol pyrophostatase (C16:0, C19:0) (CDAPPA160190)
   H2O + Cdp diacylglycerol (C16:0, C19:0) -> CMP + 2 H+ + 1,2-sn-glycerol 3-phosphate  (cytosol)

90. CDP-diacylglycerol synthetase (C16:0, C19:0) (DASYN160190)
   CTP + H+ + 1,2-sn-glycerol 3-phosphate -> Diphosphate + Cdp diacylglycerol (C16:0, C19:0)  (cytosol)
   Genes: WP_034655871.1

91. CDAPPA190
   H2O + Cdp diacylglycerol (C19:0, C19:0) -> CMP + 2 H+ + 1,2-sn-glycerol 3-phosphate  (cytosol)

92. DASYN190190
   CTP + H+ + 1,2-sn-glycerol 3-phosphate -> Diphosphate + Cdp diacylglycerol (C19:0, C19:0)  (cytosol)
   Genes: WP_034655871.1